Alanine and aspartate metabolism in Streptococcus pneumoniae GA41538
Subsystem of AGORA2 Streptococcus pneumoniae GA41538, a genome-scale metabolic model of Streptococcus pneumoniae GA41538, version 2.01. It holds 7 reactions and 8 genes.

1. L-alanine dehydrogenase (ALAD_L), EC 1.4.1.1
   L-alanine + H2O + NAD+ → H+ + NADH + Ammonium + Pyruvate  (cytosol)
   Genes: 760813.3.1035.peg or 760813.3.1036.peg or 760813.3.1037.peg

2. Alanine Racemase (ALAR), EC 5.1.1.1
   L-alanine ⇌ D-alanine  (cytosol)
   Genes: 760813.3.1769.peg

3. D-alanine--D-alanine ligase (EC 6.3.2.4) (ALAALA)
   2 D-alanine + ATP → ADP + D-Alanyl-D-alanine + H+ + phosphate  (cytosol)

4. Argininosuccinate Lyase (ARGSL), EC 4.3.2.1
   N(omega)-(L-Arginino)succinate ⇌ L-arginine + Fumarate  (cytosol)
   Genes: 760813.3.126_25.peg

5. asparagine synthetase (ASNS2), EC 6.3.1.1
   L-aspartate + ATP + Ammonium → AMP + L-asparagine + H+ + Diphosphate  (cytosol)
   Genes: 760813.3.2034.peg

6. L-Asparagine Amidohydrolase / Cyanoamino Acid Metabolism / Nitrogen Metabolism Ec:3.5.1.1 Ec:3.5.1.38 (r0127)
   L-asparagine + H2O → L-aspartate + Ammonium  (cytosol)
   Genes: 760813.3.2065_15.peg

7. Aspartate Transaminase (ASPTA), EC 2.6.1.1
   2-Oxoglutarate + L-aspartate ⇌ L-glutamate + Oxaloacetate  (cytosol)
   Genes: 760813.3.1617.peg